Nitrogen cycle - Enterocloster bolteae
KEGG pathway cbol01310
Organism: Enterocloster bolteae (Prokaryotes > Bacteria > Clostridia > Enterocloster)
Genes are placed on KEGG's reference pathway by orthology. The organism may not use every step.
Class: Pathway map

[Reactions]
Nitrogen => Ammonia. 16 ATP + Nitrogen + 8 Reduced ferredoxin + 8 H+ + 16 H2O <=> 16 Orthophosphate + 16 ADP + 8 Oxidized ferredoxin + 2 Ammonia + Hydrogen (R05185, EC 1.18.6.1). Catalysed by nitrogenase iron protein NifH: CGC65_01890, CGC65_09530.
